One subsystem of 1502.338 (emmamglass/PATHGENN), a genome-scale metabolic model of Clostridium perfringens: 6 reactions and 14 genes.
The model file names no subsystems; reactions are grouped by the subsystem or pathway that their identifiers have in BiGG, VMH, KEGG or MetaCyc, so a group may be only a fragment of its pathway.
Identifiers like csep:CP523_09405 are KEGG genes, often of other species, which seem to stand in for this genome's matching genes.

- 5-Amino-6--5-phosphoribitylaminouracil + H2O => 4--1-D-Ribitylamino-5-aminouracil + Phosphate in the cytosol. 5-amino-6-(5-phosphoribitylamino)uracil phosphatase (EC 3.1.3.-, 3.1.3.104), encoded by csep:CP523_09405 or oih:OB2536 or vhl:BME96_13595 or air:NCTC12972_01771 or yak:ACZ76_17460 or aaxa:NCTC10138_00731 or hmn:HM131_02740 or erm:EYR00_04730 or pchi:PC41400_25605 or bmd:BMD_1929.
- 3 H2O + GTP => 2,5-Diamino-6-(5'-phosphoribosylamino)-4-pyrimidineone + PPi + Formate + 3 H+ in the cytosol. GTP 7,8-8,9-dihydrolase (diphosphate-forming) (EC 3.5.4.25), encoded by pgb:H744_1c1221.
- CTP + Riboflavin <=> FMN + CDP in the cytosol. CTP:riboflavin 5'-phosphotransferase (EC 2.7.1.161), encoded by ppac:PAP_07010.
- ATP + Riboflavin <=> ADP + FMN in the cytosol. ATP:riboflavin 5'-phosphotransferase (EC 2.7.1.26), encoded by cpf:CPF_1936 or sbr:SY1_23010.
- ATP + FMN => PPi + FAD in the cytosol. ATP:FMN adenylyltransferase (EC 2.7.7.2), encoded by cpf:CPF_1936 or sbr:SY1_23010.
- H2O + FMN => Phosphate + H+ + Riboflavin in the cytosol. Fmn Hydrolase (EC 3.1.3.-, 3.1.3.102, 3.1.3.2), encoded by yak:ACZ76_17460 or erm:EYR00_04730.

Subsystem: Riboflavin metabolism